One subsystem of AGORA2 Streptococcus mitis SK579, a genome-scale metabolic model of Streptococcus mitis SK579, version 2.01: 120 reactions and 82 genes.

1. 1,2 diacylglycerol transport (extracellular to cytoplasm, n-C18:0)
   1,2-Diacyl-sn-glycerol (dioctadecanoyl, n-C18:0) [extracellular space] -> 1,2-Diacyl-sn-glycerol (dioctadecanoyl, n-C18:0) [cytosol]

2. Acetaldehyde Reversible Transport
   Acetaldehyde [extracellular space] <-> Acetaldehyde [cytosol]

3. N-acetylglucosamine transport via proton symport irreversible
   N-acetyl-D-glucosamine [extracellular space] + proton [extracellular space] -> N-acetyl-D-glucosamine [cytosol] + proton [cytosol]

4. N-Acetyl-D-glucosamine transport via PEP:Pyr PTS, EC 2.7.1.69
   N-acetyl-D-glucosamine [extracellular space] + Phosphoenolpyruvate [cytosol] -> N-acetyl-D-glucosamine 6-phosphate(2-) [cytosol] + Pyruvate [cytosol]
   Genes: unknown genes and HMPREF1110_RS12080

5. acetate transporter
   Acetate [extracellular space] <-> Acetate [cytosol]

6. Adenosylcobalamin transport via ABC system
   Adenosylcobalamin [extracellular space] + ATP [cytosol] + Water [cytosol] -> Adenosylcobalamin [cytosol] + ADP [cytosol] + proton [cytosol] + hydrogenphosphate [cytosol]
   Genes: HMPREF1110_RS05605 and HMPREF1110_RS05600 and HMPREF1110_RS05610

7. L-alanyl-L-aspartate transport via ABC system
   L-alanyl-L-aspartate [extracellular space] + ATP [cytosol] + Water [cytosol] -> ADP [cytosol] + L-alanyl-L-aspartate [cytosol] + proton [cytosol] + hydrogenphosphate [cytosol]
   Genes: HMPREF1110_RS11125 or HMPREF1110_RS11135 or HMPREF1110_RS11130 or (HMPREF1110_RS03005 or HMPREF1110_RS04795 or HMPREF1110_RS12295 or HMPREF1110_RS03350 or HMPREF1110_RS07580 or HMPREF1110_RS04675 or HMPREF1110_RS09720 or HMPREF1110_RS11145)

8. L-alanyl-L-glutamine transport via ABC system
   L-alanyl-L-glutamine [extracellular space] + ATP [cytosol] + Water [cytosol] -> ADP [cytosol] + L-alanyl-L-glutamine [cytosol] + proton [cytosol] + hydrogenphosphate [cytosol]
   Genes: HMPREF1110_RS11125 or HMPREF1110_RS11135 or HMPREF1110_RS11130 or (HMPREF1110_RS12295 or HMPREF1110_RS03350 or HMPREF1110_RS03005 or HMPREF1110_RS04795 or HMPREF1110_RS11145 or HMPREF1110_RS07580 or HMPREF1110_RS04675 or HMPREF1110_RS09720)

9. L-alanyl-L-glutamate transport via ABC system
   L-alanyl-L-glutamate [extracellular space] + ATP [cytosol] + Water [cytosol] -> ADP [cytosol] + L-alanyl-L-glutamate [cytosol] + proton [cytosol] + hydrogenphosphate [cytosol]
   Genes: HMPREF1110_RS11125 or HMPREF1110_RS11135 or HMPREF1110_RS11130 or (HMPREF1110_RS12295 or HMPREF1110_RS03350 or HMPREF1110_RS03005 or HMPREF1110_RS04795 or HMPREF1110_RS11145 or HMPREF1110_RS07580 or HMPREF1110_RS04675 or HMPREF1110_RS09720)

10. L-alanylglycine transport via ABC system
   L-alanylglycine [extracellular space] + ATP [cytosol] + Water [cytosol] -> ADP [cytosol] + L-alanylglycine [cytosol] + proton [cytosol] + hydrogenphosphate [cytosol]
   Genes: HMPREF1110_RS11125 or HMPREF1110_RS11135 or HMPREF1110_RS11130 or (HMPREF1110_RS11145 or HMPREF1110_RS09720 or HMPREF1110_RS04675 or HMPREF1110_RS07580 or HMPREF1110_RS03350 or HMPREF1110_RS12295 or HMPREF1110_RS04795 or HMPREF1110_RS03005)

11. L-alanyl-L-histidine transport via ABC system
   L-alanyl-L-histidine [extracellular space] + ATP [cytosol] + Water [cytosol] -> ADP [cytosol] + L-alanyl-L-histidine [cytosol] + proton [cytosol] + hydrogenphosphate [cytosol]
   Genes: HMPREF1110_RS11125 or HMPREF1110_RS11135 or HMPREF1110_RS11130 or (HMPREF1110_RS09720 or HMPREF1110_RS07580 or HMPREF1110_RS04675 or HMPREF1110_RS11145 or HMPREF1110_RS04795 or HMPREF1110_RS03005 or HMPREF1110_RS03350 or HMPREF1110_RS12295)

12. L-alanyl-L-leucine transport via ABC system
   L-alanyl-L-leucine [extracellular space] + ATP [cytosol] + Water [cytosol] -> ADP [cytosol] + L-alanyl-L-leucine [cytosol] + proton [cytosol] + hydrogenphosphate [cytosol]
   Genes: HMPREF1110_RS11125 or HMPREF1110_RS11135 or HMPREF1110_RS11130 or (HMPREF1110_RS11145 or HMPREF1110_RS04675 or HMPREF1110_RS07580 or HMPREF1110_RS09720 or HMPREF1110_RS12295 or HMPREF1110_RS03350 or HMPREF1110_RS03005 or HMPREF1110_RS04795)

13. L-alanyl-L-threonine transport via ABC system
   L-alanyl-L-threonine [extracellular space] + ATP [cytosol] + Water [cytosol] -> ADP [cytosol] + L-alanyl-L-threonine [cytosol] + proton [cytosol] + hydrogenphosphate [cytosol]
   Genes: HMPREF1110_RS11125 or HMPREF1110_RS11135 or HMPREF1110_RS11130 or (HMPREF1110_RS09720 or HMPREF1110_RS04675 or HMPREF1110_RS07580 or HMPREF1110_RS11145 or HMPREF1110_RS04795 or HMPREF1110_RS03005 or HMPREF1110_RS03350 or HMPREF1110_RS12295)

14. arbutin transport via PEP:Pyr PTS
   Arbutin [extracellular space] + Phosphoenolpyruvate [cytosol] -> Arbutin 6-phosphate [cytosol] + Pyruvate [cytosol]
   Genes: unknown genes and HMPREF1110_RS12080 and unknown genes

15. L-arabinose transport via ABC system, EC 3.6.3.17
   L-arabinose [extracellular space] + ATP [cytosol] + Water [cytosol] -> ADP [cytosol] + L-arabinose [cytosol] + proton [cytosol] + hydrogenphosphate [cytosol]
   Genes: (unknown gene and HMPREF1110_RS05770 and unknown gene) or HMPREF1110_RS06205

16. L arginine transport in via proton symport
   L-arginine [extracellular space] + proton [extracellular space] -> L-arginine [cytosol] + proton [cytosol]

17. Biotin transport via ABC system
   ATP [cytosol] + Biotin [extracellular space] + Water [cytosol] -> ADP [cytosol] + Biotin [cytosol] + proton [cytosol] + hydrogenphosphate [cytosol]
   Genes: HMPREF1110_RS12320 or HMPREF1110_RS08530

18. Calcium transport via proton antiport, irreversible
   calcium(2+) [extracellular space] + proton [cytosol] -> calcium(2+) [cytosol] + proton [extracellular space]

19. Cob(1)alamin transport via ABC system, EC 3.6.3.33
   ATP [cytosol] + Cob(I)alamin [extracellular space] + Water [cytosol] -> ADP [cytosol] + Cob(I)alamin [cytosol] + proton [cytosol] + hydrogenphosphate [cytosol]
   Genes: HMPREF1110_RS05610 and unknown gene and HMPREF1110_RS05600 and HMPREF1110_RS05605

20. Cob(II)alamin transport via ABC system
   ATP [cytosol] + Cob(II)alamin [extracellular space] + Water [cytosol] -> ADP [cytosol] + Cob(II)alamin [cytosol] + proton [cytosol] + hydrogenphosphate [cytosol]
   Genes: HMPREF1110_RS05610 and HMPREF1110_RS05600 and HMPREF1110_RS05605

21. cadmium transport out via ABC system, EC 3.6.3.3, 3.6.3.46
   ATP [cytosol] + Cadmium [cytosol] + Water [cytosol] -> ADP [cytosol] + Cadmium [extracellular space] + proton [cytosol] + hydrogenphosphate [cytosol]
   Genes: HMPREF1110_RS05405

22. cadmium transport out via antiport, reversible
   Cadmium [cytosol] + proton [extracellular space] + potassium [extracellular space] <-> Cadmium [extracellular space] + proton [cytosol] + potassium [cytosol]
   Genes: HMPREF1110_RS11620

23. potassium transport via uniport reversible (facilitated diffusion)
   potassium [extracellular space] <-> potassium [cytosol]

24. potassium proton antiporter irreversible
   proton [extracellular space] + potassium [cytosol] -> proton [cytosol] + potassium [extracellular space]
   Genes: (HMPREF1110_RS09285 or HMPREF1110_RS04535) or (HMPREF1110_RS04530 or HMPREF1110_RS09280)

25. Zinc transport out via antiport
   proton [extracellular space] + potassium [extracellular space] + Zinc [cytosol] <-> proton [cytosol] + potassium [cytosol] + Zinc [extracellular space]
   Genes: HMPREF1110_RS11620

26. zinc transport via ABC system, EC 3.6.3.5
   ATP [cytosol] + Water [cytosol] + Zinc [extracellular space] -> ADP [cytosol] + proton [cytosol] + hydrogenphosphate [cytosol] + Zinc [cytosol]
   Genes: HMPREF1110_RS09835 and unknown gene and (HMPREF1110_RS11085 or HMPREF1110_RS09840)

27. L-cysteinylglycine transport via ABC system
   ATP [cytosol] + L-cysteinylglycine [extracellular space] + Water [cytosol] -> ADP [cytosol] + L-cysteinylglycine [cytosol] + proton [cytosol] + hydrogenphosphate [cytosol]
   Genes: HMPREF1110_RS11125 or HMPREF1110_RS11135 or HMPREF1110_RS11130 or (HMPREF1110_RS04795 or HMPREF1110_RS03005 or HMPREF1110_RS12295 or HMPREF1110_RS03350 or HMPREF1110_RS09720 or HMPREF1110_RS07580 or HMPREF1110_RS04675 or HMPREF1110_RS11145)

28. CO2 Transporter via Diffusion
   Carbon dioxide [extracellular space] <-> Carbon dioxide [cytosol]

29. cobalt transport in/out via permease (no H+)
   Co2+ [cytosol] <-> Co2+ [extracellular space]
   Genes: HMPREF1110_RS11700 or HMPREF1110_RS10830

30. L-cysteine transport via ABC system, EC 3.6.3.21
   ATP [cytosol] + L-cysteine [extracellular space] + Water [cytosol] -> ADP [cytosol] + L-cysteine [cytosol] + proton [cytosol] + hydrogenphosphate [cytosol]
   Genes: HMPREF1110_RS06135 or HMPREF1110_RS10730

31. M-diaminopimelic acid ABC transport
   meso-2,6-Diaminoheptanedioate [extracellular space] + ATP [cytosol] + Water [cytosol] -> meso-2,6-Diaminoheptanedioate [cytosol] + ADP [cytosol] + proton [cytosol] + hydrogenphosphate [cytosol]

32. Gemcitabine (2,2-difluorodeoxycytidine) Purine nucleoside ABC transporter
   ATP [cytosol] + Gemcitabine [extracellular space] + Water [cytosol] -> ADP [cytosol] + Gemcitabine [cytosol] + proton [cytosol] + hydrogenphosphate [cytosol]

33. 2,2-Difluorodeoxyuridine export
   2,2-Difluorodeoxyuridine [cytosol] -> 2,2-Difluorodeoxyuridine [extracellular space]

34. ethanol reversible transport via proton symport
   Ethanol [extracellular space] + proton [extracellular space] <-> Ethanol [cytosol] + proton [cytosol]

35. iron (III) transport via ABC system, EC 3.6.3.30
   ATP [cytosol] + Fe3+ [extracellular space] + Water [cytosol] -> ADP [cytosol] + Fe3+ [cytosol] + proton [cytosol] + hydrogenphosphate [cytosol]

36. iron III transport
   Fe3+ [extracellular space] -> Fe3+ [cytosol]
   Genes: HMPREF1110_RS03275 and HMPREF1110_RS03270

37. Folate Transport via Proton Symport
   Folate [extracellular space] + proton [extracellular space] <-> Folate [cytosol] + proton [cytosol]

38. formate transport via diffusion
   Formate [extracellular space] <-> Formate [cytosol]

39. D-fructose transport via PEP:Pyr PTS
   D-Fructose [extracellular space] + Phosphoenolpyruvate [cytosol] -> D-Fructose 1-phosphate [cytosol] + Pyruvate [cytosol]
   Genes: HMPREF1110_RS12080 and unknown gene and HMPREF1110_RS09570 and HMPREF1110_RS09570 and HMPREF1110_RS09570

40. Transport of D-Fructose via Uniport
   D-Fructose [extracellular space] <-> D-Fructose [cytosol]

41. Galactitol transport via PEP:Pyr PTS
   galactitol [extracellular space] + Phosphoenolpyruvate [cytosol] -> Galactitol 1-phosphate [cytosol] + Pyruvate [cytosol]
   Genes: unknown genes and HMPREF1110_RS12080

42. D-galactose transport via ABC system, EC 3.6.3.17
   ATP [cytosol] + D-Galactose [extracellular space] + Water [cytosol] -> ADP [cytosol] + D-Galactose [cytosol] + proton [cytosol] + hydrogenphosphate [cytosol]

43. D-glucosamine transport via PEP:Pyr PTS
   D-Glucosamine [extracellular space] + Phosphoenolpyruvate [cytosol] -> D-Glucosamine 6-phosphate [cytosol] + Pyruvate [cytosol]
   Genes: HMPREF1110_RS12080 and unknown gene

44. D-glucose transport via ABC system, EC 3.6.3.17
   ATP [cytosol] + D-glucose [extracellular space] + Water [cytosol] -> ADP [cytosol] + D-glucose [cytosol] + proton [cytosol] + hydrogenphosphate [cytosol]
   Genes: (HMPREF1110_RS05770 and unknown genes or HMPREF1110_RS06205

45. D-glucose transport via PEP:Pyr PTS
   D-glucose [extracellular space] + Phosphoenolpyruvate [cytosol] -> D-Glucose 6-phosphate [cytosol] + Pyruvate [cytosol]
   Genes: (unknown gene and HMPREF1110_RS12080 and unknown genes or (HMPREF1110_RS05285 and HMPREF1110_RS05285)

46. L-glutamine transport via ABC system, EC 3.6.3.21
   ATP [cytosol] + L-glutamine [extracellular space] + Water [cytosol] -> ADP [cytosol] + L-glutamine [cytosol] + proton [cytosol] + hydrogenphosphate [cytosol]
   Genes: HMPREF1110_RS04030 and (HMPREF1110_RS10385 or HMPREF1110_RS04035) and HMPREF1110_RS04030

47. Glycyl-L-asparagine transport via ABC system
   ATP [cytosol] + Glycyl-L-asparagine [extracellular space] + Water [cytosol] -> ADP [cytosol] + Glycyl-L-asparagine [cytosol] + proton [cytosol] + hydrogenphosphate [cytosol]
   Genes: HMPREF1110_RS11125 or HMPREF1110_RS11135 or HMPREF1110_RS11130 or (HMPREF1110_RS07580 or HMPREF1110_RS04675 or HMPREF1110_RS09720 or HMPREF1110_RS11145 or HMPREF1110_RS03005 or HMPREF1110_RS04795 or HMPREF1110_RS03350 or HMPREF1110_RS12295)

48. Glycyl-L-aspartate transport via ABC system
   ATP [cytosol] + Glycyl-L-aspartate [extracellular space] + Water [cytosol] -> ADP [cytosol] + Glycyl-L-aspartate [cytosol] + proton [cytosol] + hydrogenphosphate [cytosol]
   Genes: HMPREF1110_RS11125 or HMPREF1110_RS11135 or HMPREF1110_RS11130 or (HMPREF1110_RS11145 or HMPREF1110_RS09720 or HMPREF1110_RS07580 or HMPREF1110_RS04675 or HMPREF1110_RS03350 or HMPREF1110_RS12295 or HMPREF1110_RS04795 or HMPREF1110_RS03005)

49. Glycine betaine transport via ABC system
   ATP [cytosol] + glycine betaine [extracellular space] + Water [cytosol] -> ADP [cytosol] + glycine betaine [cytosol] + proton [cytosol] + hydrogenphosphate [cytosol]
   Genes: HMPREF1110_RS11635 or HMPREF1110_RS11630

50. Gly-Cys ABC transporter
   ATP [cytosol] + Gly-Cys [extracellular space] + Water [cytosol] -> ADP [cytosol] + Gly-Cys [cytosol] + proton [cytosol] + hydrogenphosphate [cytosol]
   Genes: HMPREF1110_RS11125 or HMPREF1110_RS11135 or HMPREF1110_RS11130 or (HMPREF1110_RS12295 or HMPREF1110_RS03350 or HMPREF1110_RS03005 or HMPREF1110_RS04795 or HMPREF1110_RS11145 or HMPREF1110_RS07580 or HMPREF1110_RS04675 or HMPREF1110_RS09720)

51. Glycerol Transport via Channel
   Glycerol [cytosol] <-> Glycerol [extracellular space]
   Genes: HMPREF1110_RS09870

52. Glycyl-L-glutamine transport via ABC system
   ATP [cytosol] + Glycyl-L-glutamine [extracellular space] + Water [cytosol] -> ADP [cytosol] + Glycyl-L-glutamine [cytosol] + proton [cytosol] + hydrogenphosphate [cytosol]
   Genes: HMPREF1110_RS11125 or HMPREF1110_RS11135 or HMPREF1110_RS11130 or (HMPREF1110_RS03350 or HMPREF1110_RS12295 or HMPREF1110_RS03005 or HMPREF1110_RS04795 or HMPREF1110_RS11145 or HMPREF1110_RS04675 or HMPREF1110_RS07580 or HMPREF1110_RS09720)

53. Glycyl-L-glutamate transport via ABC system
   ATP [cytosol] + Glycyl-L-glutamate [extracellular space] + Water [cytosol] -> ADP [cytosol] + Glycyl-L-glutamate [cytosol] + proton [cytosol] + hydrogenphosphate [cytosol]
   Genes: HMPREF1110_RS11125 or HMPREF1110_RS11135 or HMPREF1110_RS11130 or (HMPREF1110_RS11145 or HMPREF1110_RS07580 or HMPREF1110_RS04675 or HMPREF1110_RS09720 or HMPREF1110_RS12295 or HMPREF1110_RS03350 or HMPREF1110_RS03005 or HMPREF1110_RS04795)

54. Transport of Glycylleucine by the Apical Pept1 Amino Acid Transporters
   Glycylleucine [extracellular space] + proton [extracellular space] -> Glycylleucine [cytosol] + proton [cytosol]
   Genes: HMPREF1110_RS11125 or HMPREF1110_RS11135 or HMPREF1110_RS11130 or (HMPREF1110_RS11145 or HMPREF1110_RS07580 or HMPREF1110_RS04675 or HMPREF1110_RS09720 or HMPREF1110_RS12295 or HMPREF1110_RS03350 or HMPREF1110_RS03005 or HMPREF1110_RS04795)

55. Glycyl-L-methionine transport via ABC system
   ATP [cytosol] + Glycyl-L-methionine [extracellular space] + Water [cytosol] -> ADP [cytosol] + Glycyl-L-methionine [cytosol] + proton [cytosol] + hydrogenphosphate [cytosol]
   Genes: HMPREF1110_RS11125 or HMPREF1110_RS11135 or HMPREF1110_RS11130 or (HMPREF1110_RS12295 or HMPREF1110_RS03350 or HMPREF1110_RS03005 or HMPREF1110_RS04795 or HMPREF1110_RS11145 or HMPREF1110_RS07580 or HMPREF1110_RS04675 or HMPREF1110_RS09720)

56. Glycyl-L-phenylalanine transport via ABC system
   ATP [cytosol] + Glycylphenylalanine [extracellular space] + Water [cytosol] -> ADP [cytosol] + Glycylphenylalanine [cytosol] + proton [cytosol] + hydrogenphosphate [cytosol]
   Genes: HMPREF1110_RS11125 or HMPREF1110_RS11135 or HMPREF1110_RS11130 or (HMPREF1110_RS09720 or HMPREF1110_RS07580 or HMPREF1110_RS04675 or HMPREF1110_RS11145 or HMPREF1110_RS04795 or HMPREF1110_RS03005 or HMPREF1110_RS03350 or HMPREF1110_RS12295)

57. Glycyl-L-proline transport via ABC system
   ATP [cytosol] + Glycylproline [extracellular space] + Water [cytosol] -> ADP [cytosol] + Glycylproline [cytosol] + proton [cytosol] + hydrogenphosphate [cytosol]
   Genes: HMPREF1110_RS11125 or HMPREF1110_RS11135 or HMPREF1110_RS11130 or (HMPREF1110_RS12295 or HMPREF1110_RS03350 or HMPREF1110_RS03005 or HMPREF1110_RS04795 or HMPREF1110_RS11145 or HMPREF1110_RS07580 or HMPREF1110_RS04675 or HMPREF1110_RS09720)

58. Glycyl-L-tyrosine transport via ABC system
   ATP [cytosol] + Glycyl-L-tyrosine [extracellular space] + Water [cytosol] -> ADP [cytosol] + Glycyl-L-tyrosine [cytosol] + proton [cytosol] + hydrogenphosphate [cytosol]
   Genes: HMPREF1110_RS11125 or HMPREF1110_RS11135 or HMPREF1110_RS11130 or (HMPREF1110_RS11145 or HMPREF1110_RS09720 or HMPREF1110_RS07580 or HMPREF1110_RS04675 or HMPREF1110_RS03350 or HMPREF1110_RS12295 or HMPREF1110_RS04795 or HMPREF1110_RS03005)

59. H2O Transport via Diffusion
   Water [extracellular space] <-> Water [cytosol]

60. Heme transport via ABC system, EC 3.6.3.41
   ATP [cytosol] + Water [cytosol] + Protoheme [extracellular space] -> ADP [cytosol] + proton [cytosol] + Protoheme [cytosol] + hydrogenphosphate [cytosol]

61. Mercury (Hg+2) ABC transporter
   ATP [cytosol] + Water [cytosol] + Hg2+ [cytosol] -> ADP [cytosol] + proton [cytosol] + Hg2+ [extracellular space] + hydrogenphosphate [cytosol]
   Genes: HMPREF1110_RS05405

62. L-histidine reversible transport via proton symport
   proton [extracellular space] + L-histidine [extracellular space] <-> proton [cytosol] + L-histidine [cytosol]

63. L-isoleucine transport via ABC system
   ATP [cytosol] + Water [cytosol] + L-isoleucine [extracellular space] -> ADP [cytosol] + proton [cytosol] + L-isoleucine [cytosol] + hydrogenphosphate [cytosol]
   Genes: HMPREF1110_RS05310 or HMPREF1110_RS05320 or HMPREF1110_RS05315 or HMPREF1110_RS05325

64. L-isoleucine reversible transport via proton symport
   proton [extracellular space] + L-isoleucine [extracellular space] <-> proton [cytosol] + L-isoleucine [cytosol]
   Genes: HMPREF1110_RS06105

65. Lactose transport via PEP:Pyr PTS, EC 2.8.3.1
   Lactose [extracellular space] + Phosphoenolpyruvate [cytosol] -> Lactose 6-phosphate [cytosol] + Pyruvate [cytosol]
   Genes: HMPREF1110_RS12045 or HMPREF1110_RS12040 or HMPREF1110_RS12045

66. L-leucine transport via ABC system
   ATP [cytosol] + Water [cytosol] + L-leucine [extracellular space] -> ADP [cytosol] + proton [cytosol] + L-leucine [cytosol] + hydrogenphosphate [cytosol]
   Genes: HMPREF1110_RS05310 or HMPREF1110_RS05320 or HMPREF1110_RS05315 or HMPREF1110_RS05325 or HMPREF1110_RS05330

67. L-leucine reversible transport via proton symport
   proton [extracellular space] + L-leucine [extracellular space] <-> proton [cytosol] + L-leucine [cytosol]
   Genes: HMPREF1110_RS06105

68. L-Lactate Reversible Transport via Proton Symport
   proton [extracellular space] + L-lactate [extracellular space] <-> proton [cytosol] + L-lactate [cytosol]

69. maltohexaose transport via ABC system
   ATP [cytosol] + Water [cytosol] + Maltohexaose [extracellular space] -> ADP [cytosol] + proton [cytosol] + Maltohexaose [cytosol] + hydrogenphosphate [cytosol]
   Genes: HMPREF1110_RS05925 or HMPREF1110_RS05920 or HMPREF1110_RS05930

70. Maltotriose transport via ABC system, EC 3.6.3
   ATP [cytosol] + Water [cytosol] + maltotriose [extracellular space] -> ADP [cytosol] + proton [cytosol] + maltotriose [cytosol] + hydrogenphosphate [cytosol]
   Genes: HMPREF1110_RS05920 and HMPREF1110_RS05930 and HMPREF1110_RS05925 and unknown gene

71. maltose transport via ABC system, EC 3.6.3.19
   ATP [cytosol] + Water [cytosol] + Maltose [extracellular space] -> ADP [cytosol] + proton [cytosol] + Maltose [cytosol] + hydrogenphosphate [cytosol]
   Genes: (HMPREF1110_RS05770 and unknown genes or HMPREF1110_RS06205 or (HMPREF1110_RS05925 and HMPREF1110_RS05930 and HMPREF1110_RS05920)

72. maltose transport via PEP:Pyr PTS
   Maltose [extracellular space] + Phosphoenolpyruvate [cytosol] -> Maltose 6-phosphate [cytosol] + Pyruvate [cytosol]
   Genes: HMPREF1110_RS05285 and HMPREF1110_RS12080 and HMPREF1110_RS05285 and unknown gene

73. mannose transport via ABC transporter
   ATP [cytosol] + Water [cytosol] + D-Mannose [extracellular space] -> ADP [cytosol] + proton [cytosol] + D-Mannose [cytosol] + hydrogenphosphate [cytosol]

74. D-mannose transport via PEP:Pyr PTS
   D-Mannose [extracellular space] + Phosphoenolpyruvate [cytosol] -> D-Mannose 6-phosphate [cytosol] + Pyruvate [cytosol]
   Genes: HMPREF1110_RS02910 or (HMPREF1110_RS12080 and HMPREF1110_RS02920 and HMPREF1110_RS02915 and unknown gene and HMPREF1110_RS02920)

75. L-methionyl-L-alanine transport via ABC system
   ATP [cytosol] + Water [cytosol] + L-methionyl-L-alanine [extracellular space] -> ADP [cytosol] + proton [cytosol] + L-methionyl-L-alanine [cytosol] + hydrogenphosphate [cytosol]
   Genes: HMPREF1110_RS11125 or HMPREF1110_RS11135 or HMPREF1110_RS11130 or (HMPREF1110_RS11145 or HMPREF1110_RS07580 or HMPREF1110_RS04675 or HMPREF1110_RS09720 or HMPREF1110_RS12295 or HMPREF1110_RS03350 or HMPREF1110_RS03005 or HMPREF1110_RS04795)

76. D-methionine transport via ABC system
   ATP [cytosol] + Water [cytosol] + D-Methionine [extracellular space] -> ADP [cytosol] + proton [cytosol] + D-Methionine [cytosol] + hydrogenphosphate [cytosol]
   Genes: HMPREF1110_RS10735 and unknown gene and HMPREF1110_RS10750

77. L-methionine S-oxide transport via ABC system
   ATP [cytosol] + Water [cytosol] + L-Methionine Sulfoxide [extracellular space] -> ADP [cytosol] + proton [cytosol] + L-Methionine Sulfoxide [cytosol] + hydrogenphosphate [cytosol]
   Genes: HMPREF1110_RS10750 and unknown gene and HMPREF1110_RS10735

78. L-methionine R-oxide transport via ABC system
   ATP [cytosol] + Water [cytosol] + L-methionine-R-sulfoxide [extracellular space] -> ADP [cytosol] + proton [cytosol] + L-methionine-R-sulfoxide [cytosol] + hydrogenphosphate [cytosol]
   Genes: HMPREF1110_RS10735 and unknown gene and HMPREF1110_RS10750

79. L-methionine transport via ABC system
   ATP [cytosol] + Water [cytosol] + L-methionine [extracellular space] -> ADP [cytosol] + proton [cytosol] + L-methionine [cytosol] + hydrogenphosphate [cytosol]
   Genes: HMPREF1110_RS10735 and unknown gene and HMPREF1110_RS10750

80. Menaquinone secretion (menaquinone 7)
   Menaquinone 7 [extracellular space] -> Menaquinone 7 [cytosol]

81. mannitol transport via PEP:Pyr PTS
   D-Mannitol [extracellular space] + Phosphoenolpyruvate [cytosol] -> D-Mannitol 1-phosphate [cytosol] + Pyruvate [cytosol]
   Genes: unknown genes and HMPREF1110_RS12080

82. manganese transport via ABC system, EC 3.6.3.35
   ATP [cytosol] + Water [cytosol] + Mn2+ [extracellular space] -> ADP [cytosol] + proton [cytosol] + Mn2+ [cytosol] + hydrogenphosphate [cytosol]
   Genes: HMPREF1110_RS05660 and HMPREF1110_RS05665 and unknown gene and HMPREF1110_RS05670

83. manganese transport in via proton symport
   proton [extracellular space] + Mn2+ [extracellular space] -> proton [cytosol] + Mn2+ [cytosol]
   Genes: HMPREF1110_RS09590

84. Nicotinic acid transport by proton symport reversible
   proton [cytosol] + Nicotinate [cytosol] <-> proton [extracellular space] + Nicotinate [extracellular space]

85. Sodium Proton Antiporter (H:Na Is 1:1)
   proton [extracellular space] + Sodium [cytosol] <-> proton [cytosol] + Sodium [extracellular space]
   Genes: HMPREF1110_RS07280 or (HMPREF1110_RS07280 and unknown gene)

86. Transport of Ammonium ion, EC 3.2.1.18
   Ammonium [extracellular space] <-> Ammonium [cytosol]

87. O2 transport in via diffusion
   O2 [extracellular space] -> O2 [cytosol]

88. Lead (Pb+2) ABC transporter
   ATP [cytosol] + Water [cytosol] + Lead [cytosol] -> ADP [cytosol] + proton [cytosol] + Lead [extracellular space] + hydrogenphosphate [cytosol]
   Genes: HMPREF1110_RS05405

89. L-phenylalanine reversible transport via proton symport
   proton [extracellular space] + L-phenylalanine [extracellular space] <-> proton [cytosol] + L-phenylalanine [cytosol]

90. phosphate transport via ABC system, EC 3.6.3.27
   ATP [cytosol] + Water [cytosol] + hydrogenphosphate [extracellular space] -> ADP [cytosol] + proton [cytosol] + 2 hydrogenphosphate [cytosol]
   Genes: HMPREF1110_RS05005 and HMPREF1110_RS05000 and unknown gene and HMPREF1110_RS04995

91. PIt7ir
   3 Sodium [extracellular space] + hydrogenphosphate [extracellular space] -> 3 Sodium [cytosol] + hydrogenphosphate [cytosol]
   Genes: HMPREF1110_RS03050 or WP_000026670.1

92. Pantothenate transport via ECF transporter
   ATP [cytosol] + Water [cytosol] + (R)-Pantothenate [extracellular space] -> ADP [cytosol] + proton [cytosol] + hydrogenphosphate [cytosol] + (R)-Pantothenate [cytosol]

93. L-proline transport via ABC system
   ATP [cytosol] + Water [cytosol] + L-proline [extracellular space] -> ADP [cytosol] + proton [cytosol] + hydrogenphosphate [cytosol] + L-proline [cytosol]
   Genes: HMPREF1110_RS11635 or HMPREF1110_RS11630

94. Putrescine-ABC transport, EC 3.6.3.31
   ATP [cytosol] + Water [cytosol] + Putrescine [extracellular space] -> ADP [cytosol] + proton [cytosol] + hydrogenphosphate [cytosol] + Putrescine [cytosol]
   Genes: unknown genes and HMPREF1110_RS04940 and HMPREF1110_RS04950 and HMPREF1110_RS04955 and HMPREF1110_RS04945

95. riboflavin transport in via proton symport reversible
   proton [extracellular space] + Riboflavin [extracellular space] <-> proton [cytosol] + Riboflavin [cytosol]
   Genes: HMPREF1110_RS04500

96. salicin transport via PEP:Pyr PTS
   Phosphoenolpyruvate [cytosol] + Salicin [extracellular space] -> Pyruvate [cytosol] + Salicin 6-phosphate [cytosol]
   Genes: unknown genes and HMPREF1110_RS12080 and unknown genes

97. D sorbitol transport via PEPPyr PTS
   Phosphoenolpyruvate [cytosol] + D-glucitol [extracellular space] -> Pyruvate [cytosol] + D-Sorbitol 6-phosphate [cytosol]
   Genes: unknown genes and HMPREF1110_RS12080

98. Siroheme transport via ABC system
   ATP [cytosol] + Water [cytosol] + Siroheme [extracellular space] -> ADP [cytosol] + proton [cytosol] + hydrogenphosphate [cytosol] + Siroheme [cytosol]

99. sulfate transport in via proton symport
   proton [extracellular space] + sulfate [extracellular space] <-> proton [cytosol] + sulfate [cytosol]

100. spermidine transport via ABC system, EC 3.6.3.31
   ATP [cytosol] + Water [cytosol] + Spermidine [extracellular space] -> ADP [cytosol] + proton [cytosol] + hydrogenphosphate [cytosol] + Spermidine [cytosol]
   Genes: unknown gene and HMPREF1110_RS04945 and HMPREF1110_RS04955 and HMPREF1110_RS04950 and unknown genes and HMPREF1110_RS04940

101. Succinate transport via diffusion
   Succinate [cytosol] <-> Succinate [extracellular space]

102. sucrose transport via PEP:Pyr PTS, EC 2.7.1.69
   Phosphoenolpyruvate [cytosol] + Sucrose [extracellular space] -> Pyruvate [cytosol] + Sucrose 6-phosphate [cytosol]
   Genes: HMPREF1110_RS07860 and HMPREF1110_RS12080 and HMPREF1110_RS07860 and unknown gene

103. thiamine transport via ABC system
   ATP [cytosol] + Water [cytosol] + Thiamin [extracellular space] -> ADP [cytosol] + proton [cytosol] + hydrogenphosphate [cytosol] + Thiamin [cytosol]
   Genes: HMPREF1110_RS05450 and unknown gene and HMPREF1110_RS05445

104. trehalose transport via PEP:Pyr PTS, EC 2.7.1.69
   Phosphoenolpyruvate [cytosol] + Trehalose [extracellular space] -> Pyruvate [cytosol] + alpha,alpha-Trehalose 6-phosphate [cytosol]
   Genes: unknown gene and HMPREF1110_RS12080 and unknown genes

105. L-tyrosine reversible transport via proton symport
   proton [extracellular space] + L-tyrosine [extracellular space] <-> proton [cytosol] + L-tyrosine [cytosol]

106. uracil transport in via proton symport
   proton [extracellular space] + uracil [extracellular space] -> proton [cytosol] + uracil [cytosol]
   Genes: HMPREF1110_RS03705

107. L-valine transport via ABC system
   ATP [cytosol] + Water [cytosol] + L-valine [extracellular space] -> ADP [cytosol] + proton [cytosol] + hydrogenphosphate [cytosol] + L-valine [cytosol]
   Genes: HMPREF1110_RS05310 or HMPREF1110_RS05320 or HMPREF1110_RS05315 or HMPREF1110_RS05325

108. L-valine reversible transport via proton symport
   proton [extracellular space] + L-valine [extracellular space] <-> proton [cytosol] + L-valine [cytosol]
   Genes: HMPREF1110_RS06105

109. xanthine transport in via proton symport
   proton [extracellular space] + Xanthine [extracellular space] -> proton [cytosol] + Xanthine [cytosol]
   Genes: HMPREF1110_RS11590 or WP_001194504.1

110. Major Facilitator(MFS) TCDB:2.A.1.14.6
   Chloride [extracellular space] <-> Chloride [cytosol]
   Genes: HMPREF1110_RS05140

111. 7-Aminoclonazepam transport, reversible, hypothetical reaction
   7-Aminoclonazepam [extracellular space] <-> 7-Aminoclonazepam [cytosol]

112. 7-Amino Nitrozepam transport, reversible, hypothetical reaction
   7-Amino Nitrozepam [extracellular space] <-> 7-Amino Nitrozepam [cytosol]

113. Chloramphenicol transport, reversible, hypothetical reaction
   Chloramphenicol [extracellular space] <-> Chloramphenicol [cytosol]

114. Clonazepam transport, reversible, hypothetical reaction
   Clonazepam [extracellular space] <-> Clonazepam [cytosol]

115. Nitrosochloramphenicol transport, reversible, hypothetical reaction
   Nitrosochloramphenicol [extracellular space] <-> Nitrosochloramphenicol [cytosol]

116. Nitrazepam transport, reversible, hypothetical reaction
   Nitrazepam, Benzalin, Neozepam [extracellular space] <-> Nitrazepam, Benzalin, Neozepam [cytosol]

117. Copper transport via ABC system, EC 3.6.3.4
   ATP [cytosol] + Cu2+ [extracellular space] + Water [cytosol] -> ADP [cytosol] + Cu2+ [cytosol] + proton [cytosol] + hydrogenphosphate [cytosol]
   Genes: HMPREF1110_RS05405

118. Copper export via ATPase, EC 3.6.3, 3.6.3.4
   ATP [cytosol] + Cu2+ [cytosol] + Water [cytosol] -> ADP [cytosol] + Cu2+ [extracellular space] + proton [cytosol] + hydrogenphosphate [cytosol]
   Genes: HMPREF1110_RS05405

119. magnesium transport via ABC system, EC 3.6.3.2
   ATP [cytosol] + Water [cytosol] + magnesium [extracellular space] -> ADP [cytosol] + proton [cytosol] + magnesium [cytosol] + hydrogenphosphate [cytosol]

120. magnesium transport in/out via permease (no H+)
   magnesium [cytosol] <-> magnesium [extracellular space]
   Genes: (WP_000242269.1 or KK076_RS08690) or (HMPREF1110_RS11700 or HMPREF1110_RS10830)

Subsystem: Transport, extracellular